One subsystem of EMBL GEMs Actinomyces polynesiensis MS2, a genome-scale metabolic model of Actinomyces polynesiensis MS2: 83 reactions and 37 genes.
The model file names no subsystems; reactions are grouped by the subsystem or pathway that their identifiers have in BiGG, VMH, KEGG or MetaCyc, so a group may be only a fragment of its pathway.

- 2-Acyl-sn-glycero-3-phosphoethanolamine (n-C12:0) [periplasm] => 2-Acyl-sn-glycero-3-phosphoethanolamine (n-C12:0) [cytosol]. 2-Acyl-sn-glycero-3-phosphoethanolamine (n-C12:0) transporter via facilitated diffusion (periplasm), no gene assigned.
- 2-Acyl-sn-glycero-3-phosphoethanolamine (n-C14:0) [periplasm] => 2-Acyl-sn-glycero-3-phosphoethanolamine (n-C14:0) [cytosol]. 2-Acyl-sn-glycero-3-phosphoethanolamine (n-C14:0) transporter via facilitated diffusion (periplasm), no gene assigned.
- 2-Acyl-sn-glycero-3-phosphoethanolamine (n-C14:1) [periplasm] => 2-Acyl-sn-glycero-3-phosphoethanolamine (n-C14:1) [cytosol]. 2-Acyl-sn-glycero-3-phosphoethanolamine (n-C14:1) transporter via facilitated diffusion (periplasm), no gene assigned.
- 2-Acyl-sn-glycero-3-phosphoethanolamine (n-C16:0) [periplasm] => 2-Acyl-sn-glycero-3-phosphoethanolamine (n-C16:0) [cytosol]. 2-Acyl-sn-glycero-3-phosphoethanolamine (n-C16:0) transporter via facilitated diffusion (periplasm), no gene assigned.
- 2-Acyl-sn-glycero-3-phosphoethanolamine (n-C16:1) [periplasm] => 2-Acyl-sn-glycero-3-phosphoethanolamine (n-C16:1) [cytosol]. 2-Acyl-sn-glycero-3-phosphoethanolamine (n-C16:1) transporter via facilitated diffusion (periplasm), no gene assigned.
- 2-Acyl-sn-glycero-3-phosphoethanolamine (n-C18:0) [periplasm] => 2-Acyl-sn-glycero-3-phosphoethanolamine (n-C18:0) [cytosol]. 2-Acyl-sn-glycero-3-phosphoethanolamine (n-C18:0) transporter via facilitated diffusion (periplasm), no gene assigned.
- 2-Acyl-sn-glycero-3-phosphoethanolamine (n-C18:1) [periplasm] => 2-Acyl-sn-glycero-3-phosphoethanolamine (n-C18:1) [cytosol]. 2-Acyl-sn-glycero-3-phosphoethanolamine (n-C18:1) transporter via facilitated diffusion (periplasm), no gene assigned.
- 2-Acyl-sn-glycero-3-phosphoglycerol (n-C12:0) [periplasm] => 2-Acyl-sn-glycero-3-phosphoglycerol (n-C12:0) [cytosol]. 2-Acyl-sn-glycero-3-phosphoglycerol (n-C12:0) transporter via facilitated diffusion (periplasm), no gene assigned.
- 2-Acyl-sn-glycero-3-phosphoglycerol (n-C14:0) [periplasm] => 2-Acyl-sn-glycero-3-phosphoglycerol (n-C14:0) [cytosol]. 2-Acyl-sn-glycero-3-phosphoglycerol (n-C14:0) transporter via facilitated diffusion (periplasm), no gene assigned.
- 2-Acyl-sn-glycero-3-phosphoglycerol (n-C14:1) [periplasm] => 2-Acyl-sn-glycero-3-phosphoglycerol (n-C14:1) [cytosol]. 2-Acyl-sn-glycero-3-phosphoglycerol (n-C14:1) transporter via facilitated diffusion (periplasm), no gene assigned.
- 2-Acyl-sn-glycero-3-phosphoglycerol (n-C16:0) [periplasm] => 2-Acyl-sn-glycero-3-phosphoglycerol (n-C16:0) [cytosol]. 2-Acyl-sn-glycero-3-phosphoglycerol (n-C16:0) transporter via facilitated diffusion (periplasm), no gene assigned.
- 2-Acyl-sn-glycero-3-phosphoglycerol (n-C16:1) [periplasm] => 2-Acyl-sn-glycero-3-phosphoglycerol (n-C16:1) [cytosol]. 2-Acyl-sn-glycero-3-phosphoglycerol (n-C16:1) transporter via facilitated diffusion (periplasm), no gene assigned.
- 2-Acyl-sn-glycero-3-phosphoglycerol (n-C18:0) [periplasm] => 2-Acyl-sn-glycero-3-phosphoglycerol (n-C18:0) [cytosol]. 2-Acyl-sn-glycero-3-phosphoglycerol (n-C18:0) transporter via facilitated diffusion (periplasm), no gene assigned.
- 2-Acyl-sn-glycero-3-phosphoglycerol (n-C18:1) [periplasm] => 2-Acyl-sn-glycero-3-phosphoglycerol (n-C18:1) [cytosol]. 2-Acyl-sn-glycero-3-phosphoglycerol (n-C18:1) transporter via facilitated diffusion (periplasm), no gene assigned.
- H+ [periplasm] + 4-Hydroxyphenylacetate [periplasm] => H+ [cytosol] + 4-Hydroxyphenylacetate [cytosol]. 4 hydroxyphenylacetate transport in via proton symport periplasm, encoded by WP_043534738.1.
- 4-Aminobutanoate [periplasm] + H+ [periplasm] => 4-Aminobutanoate [cytosol] + H+ [cytosol]. 4-aminobutyrate transport in via proton symport (periplasm), encoded by WP_082031456.1.
- Phosphoenolpyruvate [cytosol] + N-Acetyl-D-glucosamine [periplasm] => N-Acetyl-D-glucosamine 6-phosphate [cytosol] + Pyruvate [cytosol]. N-Acetyl-D-glucosamine transport via PEP:Pyr PTS  (periplasm), encoded by (WP_043535668.1 and WP_082031649.1) or (WP_043535668.1 and WP_043535670.1 and WP_082031649.1).
- ATP [cytosol] + H2O [cytosol] + L-Alanine [periplasm] => ADP [cytosol] + L-Alanine [cytosol] + H+ [cytosol] + Phosphate [cytosol]. L-alanine transport via ABC system (periplasm), encoded by WP_043534294.1 and WP_043534295.1 and WP_043534296.1 and WP_052450368.1 and WP_082031232.1.
- ATP [cytosol] + H2O [cytosol] + D-Alanyl-D-alanine [periplasm] => ADP [cytosol] + D-Alanyl-D-alanine [cytosol] + H+ [cytosol] + Phosphate [cytosol]. D-alanyl-D-alanine (DalaDala) transport via ABC system (periplasm), no gene assigned.
- L-Alanine [periplasm] + H+ [periplasm] => L-Alanine [cytosol] + H+ [cytosol]. L-alanine transport in via proton symport (periplasm), encoded by WP_043534795.1.
- L-Arabinose [periplasm] + H+ [periplasm] <=> L-Arabinose [cytosol] + H+ [cytosol]. L-arabinose transport via proton symport (periplasm), encoded by WP_052450676.1.
- L-Arginine [cytosol] + H+ [periplasm] => H+ [cytosol] + L-Arginine [periplasm]. L-arginine transport out via proton antiport (cytoplasm to periplasm), encoded by WP_043536809.1.
- Beta-Alanine [periplasm] + H+ [periplasm] => Beta-Alanine [cytosol] + H+ [cytosol]. Beta-alanine transport in via proton symport (periplasm), encoded by WP_043534795.1.
- ATP [cytosol] + H2O [cytosol] + Calcium [periplasm] => ADP [cytosol] + Calcium [cytosol] + H+ [cytosol] + Phosphate [cytosol]. Calcium transport via ABC system (periplasm) (EC 3.6.3.8), encoded by WP_043535422.1.
- D-Carnitine [periplasm] + H+ [periplasm] <=> D-Carnitine [cytosol] + H+ [cytosol]. D-carnitine outward transport (H+ antiport), encoded by WP_074015393.1.
- L-Carnitine [periplasm] + H+ [periplasm] <=> L-Carnitine [cytosol] + H+ [cytosol]. L-carnitine outward transport (H+ antiport), encoded by WP_074015393.1.
- ATP [cytosol] + H2O [cytosol] + Crotonobetaine [periplasm] => ADP [cytosol] + Crotonobetaine [cytosol] + H+ [cytosol] + Phosphate [cytosol]. Crotonobetaine transport via ABC system (periplasm), no gene assigned.
- Crotonobetaine [periplasm] + H+ [periplasm] <=> Crotonobetaine [cytosol] + H+ [cytosol]. Cronobetaine outward transport (H+ antiport), encoded by WP_074015393.1.
- D-Alanine [periplasm] + H+ [periplasm] => D-Alanine [cytosol] + H+ [cytosol]. D-alanine transport in via proton symport (periplasm), encoded by WP_043534795.1.
- H+ [periplasm] + Deoxyribose [periplasm] <=> H+ [cytosol] + Deoxyribose [cytosol]. Deoxy D ribose transport via proton symport periplasm, encoded by WP_052450299.1.
- H+ [periplasm] + D-Serine [periplasm] => H+ [cytosol] + D-Serine [cytosol]. D-serine transport in via proton symport (periplasm), encoded by WP_043534795.1.
- ATP [cytosol] + Enterochelin [cytosol] + H2O [cytosol] => ADP [cytosol] + H+ [cytosol] + Phosphate [cytosol] + Enterochelin [periplasm]. Enterochelin transport2 via ABC system periplasm, encoded by WP_052450499.1.
- Enterochelin [cytosol] + H+ [periplasm] => H+ [cytosol] + Enterochelin [periplasm]. Enterochelin transport (secretion), encoded by WP_043535868.1 or WP_082031272.1.
- ATP [cytosol] + H2O [cytosol] + D-Galactose [periplasm] => ADP [cytosol] + D-Galactose [cytosol] + H+ [cytosol] + Phosphate [cytosol]. D-galactose transport via ABC system (periplasm) (EC 3.6.3.17), encoded by (WP_043535896.1 and WP_043536347.1 and WP_043536753.1 and WP_052450843.1) or (WP_043536347.1 and WP_043536753.1 and WP_043536893.1 and WP_052450843.1).
- D-Gluconate [periplasm] + H+ [periplasm] <=> D-Gluconate [cytosol] + H+ [cytosol]. D-gluconate transport via proton symport, reversible (periplasm), encoded by WP_082031300.1.
- Glycine betaine [periplasm] + H+ [periplasm] => Glycine betaine [cytosol] + H+ [cytosol]. Glycine betaine transport via proton symport (periplasm), encoded by WP_074015393.1.
- Phosphate [cytosol] + Glycerol 3-phosphate [periplasm] => Glycerol 3-phosphate [cytosol] + Phosphate [periplasm]. Glycerol-3-phosphate : phosphate antiporter (periplasm), encoded by WP_052450595.1.
- Glycerol [cytosol] <=> Glycerol [periplasm]. Glycerol transport via channel (periplasm), spontaneous (no gene).
- Glycine [periplasm] + H+ [periplasm] => Glycine [cytosol] + H+ [cytosol]. Glycine transport in via proton symport (periplasm), encoded by WP_043534795.1.
- H2O [periplasm] <=> H2O [cytosol]. H2O transport via diffusion (periplasm), spontaneous (no gene).
- H+ [periplasm] + Hexanoate (n-C6:0) [periplasm] <=> H+ [cytosol] + Hexanoate (n-C6:0) [cytosol]. Hexanoate transport via proton symport, reversible (periplasm), no gene assigned.
- ATP [cytosol] + H2O [cytosol] + L-Histidine [periplasm] => ADP [cytosol] + H+ [cytosol] + L-Histidine [cytosol] + Phosphate [cytosol]. L-histidine transport via ABC system (periplasm) (EC 3.6.3.21), encoded by WP_043534294.1 and WP_043534295.1 and WP_043534296.1 and WP_052450368.1 and WP_082031232.1.
- ATP [cytosol] + H2O [cytosol] + L-Leucine [periplasm] => ADP [cytosol] + H+ [cytosol] + L-Leucine [cytosol] + Phosphate [cytosol]. L-leucine transport via ABC system (periplasm), encoded by WP_043534294.1 and WP_043534295.1 and WP_043534296.1 and WP_052450368.1 and WP_082031232.1.
- H+ [periplasm] + Melibiose [periplasm] => H+ [cytosol] + Melibiose [cytosol]. Melibiose transport in via symport (periplasm), encoded by WP_074015263.1.
- 2 H+ [periplasm] + Oxaloacetate [periplasm] => 2 H+ [cytosol] + Oxaloacetate [cytosol]. Oxaloacetate transport via proton symport 2 H  periplasm, encoded by WP_043535745.1.
- ATP [cytosol] + H2O [cytosol] + 1,2-dioctadec-11-enoyl-sn-glycerol 3-phosphate [cytosol] => ADP [cytosol] + H+ [cytosol] + Phosphate [cytosol] + 1,2-dioctadec-11-enoyl-sn-glycerol 3-phosphate [periplasm]. Phosphatidate transport via ABC system (n-C18:1, periplasm), encoded by WP_043534570.1 or WP_074015363.1.
- ATP [cytosol] + H2O [cytosol] + Phosphatidylethanolamine (didodecanoyl, n-C12:0) [cytosol] => ADP [cytosol] + H+ [cytosol] + Phosphate [cytosol] + Phosphatidylethanolamine (didodecanoyl, n-C12:0) [periplasm]. Phosphatidylethanolamine transport via ABC system (n-C12:0, periplasm), encoded by WP_043534570.1 or WP_052450499.1 or WP_074015363.1.
- ATP [cytosol] + H2O [cytosol] + Phosphatidylethanolamine (ditetradecanoyl, n-C14:0) [cytosol] => ADP [cytosol] + H+ [cytosol] + Phosphate [cytosol] + Phosphatidylethanolamine (ditetradecanoyl, n-C14:0) [periplasm]. Phosphatidylethanolamine transport via ABC system (n-C14:0, periplasm), encoded by WP_043534570.1 or WP_074015363.1.
- ATP [cytosol] + H2O [cytosol] + Phosphatidylethanolamine (ditetradec-7-enoyl, n-C14:1) [cytosol] => ADP [cytosol] + H+ [cytosol] + Phosphate [cytosol] + Phosphatidylethanolamine (ditetradec-7-enoyl, n-C14:1) [periplasm]. Phosphatidylethanolamine transport via ABC system (n-C14:1, periplasm), encoded by WP_043534570.1 or WP_074015363.1.
- ATP [cytosol] + H2O [cytosol] + Phosphatidylethanolamine (dihexadecanoyl, n-C16:0) [cytosol] => ADP [cytosol] + H+ [cytosol] + Phosphate [cytosol] + Phosphatidylethanolamine (dihexadecanoyl, n-C16:0) [periplasm]. Phosphatidylethanolamine transport via ABC system (n-C16:0, periplasm), encoded by WP_043534570.1 or WP_052450499.1 or WP_074015363.1.
- ATP [cytosol] + H2O [cytosol] + Phosphatidylethanolamine (dihexadec-9enoyl, n-C16:1) [cytosol] => ADP [cytosol] + H+ [cytosol] + Phosphate [cytosol] + Phosphatidylethanolamine (dihexadec-9enoyl, n-C16:1) [periplasm]. Phosphatidylethanolamine transport via ABC system (n-C16:1, periplasm), encoded by WP_043534570.1 or WP_052450499.1 or WP_074015363.1.
- ATP [cytosol] + H2O [cytosol] + Phosphatidylethanolamine (dioctadecanoyl, n-C18:0) [cytosol] => ADP [cytosol] + H+ [cytosol] + Phosphate [cytosol] + Phosphatidylethanolamine (dioctadecanoyl, n-C18:0) [periplasm]. Phosphatidylethanolamine transport via ABC system (n-C18:0, periplasm), encoded by WP_043534570.1 or WP_052450499.1 or WP_074015363.1.
- ATP [cytosol] + H2O [cytosol] + Phosphatidylethanolamine (dioctadec-11-enoyl, n-C18:1) [cytosol] => ADP [cytosol] + H+ [cytosol] + Phosphate [cytosol] + Phosphatidylethanolamine (dioctadec-11-enoyl, n-C18:1) [periplasm]. Phosphatidylethanolamine transport via ABC system (n-C18:1, periplasm), encoded by WP_043534570.1 or WP_052450499.1 or WP_074015363.1.
- ATP [cytosol] + H2O [cytosol] + Phosphatidylglycerol (didodecanoyl, n-C12:0) [cytosol] => ADP [cytosol] + H+ [cytosol] + Phosphate [cytosol] + Phosphatidylglycerol (didodecanoyl, n-C12:0) [periplasm]. Phosphatidylglycerol transport via ABC system (n-C12:0, periplasm), encoded by WP_043534570.1 or WP_074015363.1.
- ATP [cytosol] + H2O [cytosol] + Phosphatidylglycerol (ditetradecanoyl, n-C14:0) [cytosol] => ADP [cytosol] + H+ [cytosol] + Phosphate [cytosol] + Phosphatidylglycerol (ditetradecanoyl, n-C14:0) [periplasm]. Phosphatidylglycerol transport via ABC system (n-C14:0, periplasm), encoded by WP_043534570.1 or WP_074015363.1.
- ATP [cytosol] + H2O [cytosol] + Phosphatidylglycerol (ditetradec-7-enoyl, n-C14:1) [cytosol] => ADP [cytosol] + H+ [cytosol] + Phosphate [cytosol] + Phosphatidylglycerol (ditetradec-7-enoyl, n-C14:1) [periplasm]. Phosphatidylglycerol transport via ABC system (n-C14:1, periplasm), encoded by WP_043534570.1 or WP_074015363.1.
- ATP [cytosol] + H2O [cytosol] + Phosphatidylglycerol (dihexadecanoyl, n-C16:0) [cytosol] => ADP [cytosol] + H+ [cytosol] + Phosphate [cytosol] + Phosphatidylglycerol (dihexadecanoyl, n-C16:0) [periplasm]. Phosphatidylglycerol transport via ABC system (n-C16:0, periplasm), encoded by WP_043534570.1 or WP_074015363.1.
- ATP [cytosol] + H2O [cytosol] + Phosphatidylglycerol (dihexadec-9-enoyl, n-C16:1) [cytosol] => ADP [cytosol] + H+ [cytosol] + Phosphate [cytosol] + Phosphatidylglycerol (dihexadec-9-enoyl, n-C16:1) [periplasm]. Phosphatidylglycerol transport via ABC system (n-C16:1, periplasm), encoded by WP_043534570.1 or WP_074015363.1.
- ATP [cytosol] + H2O [cytosol] + Phosphatidylglycerol (dioctadecanoyl, n-C18:0) [cytosol] => ADP [cytosol] + H+ [cytosol] + Phosphate [cytosol] + Phosphatidylglycerol (dioctadecanoyl, n-C18:0) [periplasm]. Phosphatidylglycerol transport via ABC system (n-C18:0, periplasm), encoded by WP_043534570.1 or WP_074015363.1.
- ATP [cytosol] + H2O [cytosol] + Phosphatidylglycerol (dioctadec-11-enoyl, n-C18:1) [cytosol] => ADP [cytosol] + H+ [cytosol] + Phosphate [cytosol] + Phosphatidylglycerol (dioctadec-11-enoyl, n-C18:1) [periplasm]. Phosphatidylglycerol transport via ABC system (n-C18:1, periplasm), encoded by WP_043534570.1 or WP_074015363.1.
- ATP [cytosol] + H2O [cytosol] + Phosphatidylglycerophosphate (dihexadecanoyl, n-C16:0) [cytosol] => ADP [cytosol] + H+ [cytosol] + Phosphate [cytosol] + Phosphatidylglycerophosphate (dihexadecanoyl, n-C16:0) [periplasm]. Phosphatidylglycerophosphate transport via ABC system (n-C16:0, periplasm), encoded by WP_043534570.1 or WP_052450499.1 or WP_074015363.1.
- ATP [cytosol] + H2O [cytosol] + Phosphatidylglycerophosphate (dihexadec-9-enoyl, n-C16:1) [cytosol] => ADP [cytosol] + H+ [cytosol] + Phosphate [cytosol] + Phosphatidylglycerophosphate (dihexadec-9-enoyl, n-C16:1) [periplasm]. Phosphatidylglycerophosphate transport via ABC system (n-C16:1, periplasm), encoded by WP_043534570.1 or WP_052450499.1 or WP_074015363.1.
- ATP [cytosol] + H2O [cytosol] + Phosphatidylglycerophosphate (dioctadecanoyl, n-C18:0) [cytosol] => ADP [cytosol] + H+ [cytosol] + Phosphate [cytosol] + Phosphatidylglycerophosphate (dioctadecanoyl, n-C18:0) [periplasm]. Phosphatidylglycerophosphate transport via ABC system (n-C18:0, periplasm), encoded by WP_043534570.1 or WP_052450499.1 or WP_074015363.1.
- ATP [cytosol] + H2O [cytosol] + Phosphatidylglycerophosphate (dioctadec-11-enoyl, n-C18:1) [cytosol] => ADP [cytosol] + H+ [cytosol] + Phosphate [cytosol] + Phosphatidylglycerophosphate (dioctadec-11-enoyl, n-C18:1) [periplasm]. Phosphatidylglycerophosphate transport via ABC system (n-C18:1, periplasm), encoded by WP_043534570.1 or WP_052450499.1 or WP_074015363.1.
- ATP [cytosol] + H2O [cytosol] + L-Proline [periplasm] => ADP [cytosol] + H+ [cytosol] + Phosphate [cytosol] + L-Proline [cytosol]. L-proline transport via ABC system (periplasm), encoded by WP_043534294.1 and WP_043534295.1 and WP_043534296.1 and WP_052450368.1 and WP_082031232.1.
- H+ [periplasm] + L-Proline [periplasm] <=> H+ [cytosol] + L-Proline [cytosol]. L-proline reversible transport via proton symport (periplasm), encoded by WP_074015393.1.
- ATP [cytosol] + H2O [cytosol] + Putrescine [periplasm] => ADP [cytosol] + H+ [cytosol] + Phosphate [cytosol] + Putrescine [cytosol]. Putrescine transport via ABC system (periplasm) (EC 3.6.3.31), encoded by WP_082031528.1.
- ATP [cytosol] + H2O [cytosol] + D-Ribose [periplasm] => ADP [cytosol] + H+ [cytosol] + Phosphate [cytosol] + D-Ribose [cytosol]. D-ribose transport via ABC system (periplasm) (EC 3.6.3.17), encoded by WP_043535896.1 or (WP_043535896.1 and WP_043536347.1 and WP_052450843.1) or (WP_043535896.1 and WP_043536347.1 and WP_043536753.1 and WP_052450843.1) or (WP_043536347.1 and WP_043536753.1 and WP_043536893.1 and WP_052450843.1).
- ATP [cytosol] + H2O [cytosol] + Salmochelin-S4 [cytosol] => ADP [cytosol] + H+ [cytosol] + Phosphate [cytosol] + Salmochelin-S4 [periplasm]. Salmochelin S4 transport via ABC system periplasm, encoded by WP_052450499.1.
- H+ [periplasm] + L-Serine [periplasm] <=> H+ [cytosol] + L-Serine [cytosol]. L-serine reversible transport via proton symport (periplasm), no gene assigned.
- D-tartrate [periplasm] <=> D-tartrate [cytosol]. D Tartrate facilitated transport periplasm, no gene assigned.
- H+ [periplasm] + Uracil [periplasm] => H+ [cytosol] + Uracil [cytosol]. Uracil transport in via proton symport (periplasm), encoded by WP_043534875.1.
- H+ [periplasm] + Uridine [periplasm] <=> H+ [cytosol] + Uridine [cytosol]. Uridine transport in via proton symport (periplasm), no gene assigned.
- H+ [periplasm] + Vanillate [periplasm] <=> H+ [cytosol] + Vanillate [cytosol]. Vanillateproton symport transport, encoded by WP_074015249.1.
- H+ [periplasm] + Xanthosine [periplasm] <=> H+ [cytosol] + Xanthosine [cytosol]. Xanthosine transport via proton symport (periplasm), no gene assigned.
- H+ [periplasm] + Arsenate [periplasm] <=> Arsenate [cytosol] + H+ [cytosol]. Arsenate reversible transport via symport (periplasm), encoded by WP_043535755.1.
- Arsenate [cytosol] + Sodium [periplasm] => Sodium [cytosol] + Arsenate [periplasm]. Arsenate transporter via sodium antiport (periplasm), no gene assigned.
- H+ [periplasm] + D Arabinose [periplasm] => H+ [cytosol] + D Arabinose [cytosol]. D-arabinose transport via proton symport (periplasm), encoded by WP_052450676.1.
- H+ [periplasm] + D Arabinose [cytosol] => H+ [cytosol] + D Arabinose [periplasm]. D-arabinose transport via proton antiport (periplasm), encoded by WP_043534061.1.
- ATP [cytosol] + H2O [cytosol] + Spermidine [periplasm] => ADP [cytosol] + H+ [cytosol] + Phosphate [cytosol] + Spermidine [cytosol]. Spermidine transport via ABC system (periplasm) (EC 3.6.3.31), no gene assigned.
- Spermidine [cytosol] + H+ [periplasm] => H+ [cytosol] + Spermidine [periplasm]. Spermidine transport out via proton antiport (periplasm), encoded by WP_005053852.1 and WP_019160223.1.
- L-Threonine [cytosol] + H+ [periplasm] => H+ [cytosol] + L-Threonine [periplasm]. L-threonine efflux transport via proton antiport (periplasm), encoded by WP_043535745.1.
- H+ [periplasm] + L-Threonine [periplasm] <=> H+ [cytosol] + L-Threonine [cytosol]. L-threonine reversible transport via proton symport (periplasm), no gene assigned.

Subsystem: Transport, Inner Membrane